Pseudomonas_E_yamanorum_MAG_02_testmultiplegenomes (TheMEMOLab/SalmonMicrobialGenomeAtlas_SMGA): biotin biosynthesis I
Organism: an organism or community that the file does not name
8 reactions and 6 genes.
The model file names no subsystems; reactions are grouped by the subsystem or pathway that their identifiers have in BiGG, VMH, KEGG or MetaCyc, so a group may be only a fragment of its pathway.

- 2 S-Adenosyl-L-methionine + L-Cysteine + Dethiobiotin → 2 L-Methionine + L-Alanine + Biotin + 2 5'-Deoxyadenosine in the cytosol. biotin synthase (EC 2.8.1.6), encoded by Pseudomonas_E_yamanorum_MAG_02__testmultiplegenomes.RAST.CDS.4923.
- Malonyl-[acyl-carrier protein] + Malonyl-acp-methyl-ester ⇌ CO2 + ACP + 3-Ketoglutaryl-ACP-methyl-ester in the cytosol. 3 oxo glutaryl acp methyl ester synthase, encoded by Pseudomonas_E_yamanorum_MAG_02__testmultiplegenomes.RAST.CDS.2374 or Pseudomonas_E_yamanorum_MAG_02__testmultiplegenomes.RAST.CDS.5084.
- H+ + NADPH + 3-Ketoglutaryl-ACP-methyl-ester ⇌ NADP+ + 3-Hydroxyglutaryl-ACP-methyl-ester in the cytosol. 3 oxo glutaryl acp methyl ester reductase (EC 1.1.1.100), encoded by Pseudomonas_E_yamanorum_MAG_02__testmultiplegenomes.RAST.CDS.5082.
- 3-Hydroxyglutaryl-ACP-methyl-ester → H2O + Enoylglutaryl-ACP-methyl-esters in the cytosol. RXN 11477c (EC 4.2.1.59), encoded by Pseudomonas_E_yamanorum_MAG_02__testmultiplegenomes.RAST.CDS.4981.
- H+ + NADPH + Enoylglutaryl-ACP-methyl-esters ⇌ NADP+ + Glutaryl-ACP-methyl-esters in the cytosol. RXN 11478c (EC 1.3.1.10), encoded by Pseudomonas_E_yamanorum_MAG_02__testmultiplegenomes.RAST.CDS.4672.
- Malonyl-[acyl-carrier protein] + Glutaryl-ACP-methyl-esters → CO2 + ACP + 3-Ketopimeloyl-ACP-methyl-esters in the cytosol. RXN 11479c (EC 2.3.1.41), encoded by Pseudomonas_E_yamanorum_MAG_02__testmultiplegenomes.RAST.CDS.2374.
- H+ + NADPH + 3-Ketopimeloyl-ACP-methyl-esters ⇌ NADP+ + 3-hydroxypimeloyl-ACP-methyl-esters in the cytosol. 3 oxo pimeloyl acp methyl ester reductase (EC 1.1.1.100), encoded by Pseudomonas_E_yamanorum_MAG_02__testmultiplegenomes.RAST.CDS.5082.
- 3-hydroxypimeloyl-ACP-methyl-esters → H2O + Enoylpimeloyl-ACP-methyl-esters in the cytosol. RXN 11481c (EC 4.2.1.59), encoded by Pseudomonas_E_yamanorum_MAG_02__testmultiplegenomes.RAST.CDS.4981.

Genes: Pseudomonas_E_yamanorum_MAG_02__testmultiplegenomes.RAST.CDS.4923, Pseudomonas_E_yamanorum_MAG_02__testmultiplegenomes.RAST.CDS.5082, Pseudomonas_E_yamanorum_MAG_02__testmultiplegenomes.RAST.CDS.4981, Pseudomonas_E_yamanorum_MAG_02__testmultiplegenomes.RAST.CDS.4672, Pseudomonas_E_yamanorum_MAG_02__testmultiplegenomes.RAST.CDS.2374, Pseudomonas_E_yamanorum_MAG_02__testmultiplegenomes.RAST.CDS.5084